Phospholipid Biosynthesis CL(10:0/12:0/10:0/12:0) (SMP0554532)

Organism: Grimontia hollisae CIP 101886
Category: Metabolite Pathway / Metabolic
Propagated by homology from SMP0001761

Description:
Phospholipids are membrane components in E. coli. The major phospholipids of E. coli are phosphatidylethanolamine, phosphatidylglycerol, and cardiolipin. All phospholipids contain sn-glycerol-3-phosphate esterified with fatty acids at the sn-1 and sn-2 positions. The reaction starts from a glycerone phosphate (dihydroxyacetone phosphate) produced in glycolysis. The glycerone phosphate is transformed into an sn-glycerol 3-phosphate (glycerol 3 phosphate) by NADPH-driven glycerol-3-phosphate dehydrogenase. sn-Glycerol 3-phosphate is transformed to a 1-acyl-sn-glycerol 3-phosphate (lysophosphatidic acid). This can be achieved by an sn-glycerol-3-phosphate acyltransferase that interacts either with a long-chain acyl-CoA or with an acyl-[acp]. The 1-acyl-sn-glycerol 3-phosphate is transformed into a 1,2-diacyl-sn-glycerol 3-phosphate (phosphatidic acid) through a 1-acylglycerol-3-phosphate O-acyltransferase. This compound is then converted into a CPD-diacylglycerol through a CTP phosphatidate cytididyltransferase. CPD-diacylglycerol can be transformed either into an L-1-phosphatidylserine or an L-1-phosphatidylglycerol-phosphate through a phosphatidylserine synthase or a phosphatidylglycerophosphate synthase, respectively. The L-1-phosphatidylserine transforms into L-1-phosphatidylethanolamine through a phosphatidylserine decarboxylase. On the other hand, L-1-phosphatidylglycerol-phosphate gets transformed into an L-1-phosphatidyl-glycerol through a phosphatidylglycerophosphatase. These 2 products combine to produce a cardiolipin and an ethanolamine. The L-1 phosphatidyl-glycerol can also interact with cardiolipin synthase resulting in a glycerol and a cardiolipin.